Lactobacillus sakei strain FBL1 (Tjmoutinho/Lactobacillus): Primary bile acid biosynthesis
Organism: Latilactobacillus sakei
6 reactions and 2 genes.
The model file names no subsystems; reactions are grouped by the subsystem or pathway that their identifiers have in BiGG, VMH, KEGG or MetaCyc, so a group may be only a fragment of its pathway.

1. chenodeoxycholoyltaurine amidohydrolase (rxn02796_c), EC 3.5.1.24, 3.5.1.74
   H2O + Taurochenodeoxycholate ⇌ Taurine + Chenodiol  (cytosol)
   Genes: 1599_._19_._peg_._254

2. Taurocholate amidohydrolase (rxn02015_c), EC 3.5.1.24
   H2O + Taurocholate ⇌ Taurine + Cholate  (cytosol)
   Genes: 1599_._19_._peg_._254

3. Glycocholate amidohydrolase (rxn04068_c), EC 3.5.1.24
   H2O + Glycocholate ⇌ Glycine + Cholate  (cytosol)
   Genes: 1599_._19_._peg_._254

4. Glycochenodeoxycholate amidohydrolase (rxn02795_c), EC 3.5.1.24
   H2O + Glycochenodeoxycholate ⇌ Glycine + Chenodiol  (cytosol)
   Genes: 1599_._19_._peg_._254

5. 3alpha,7alpha,12alpha-trihydroxy-5beta-cholanoyl-CoA:propanoyl-CoA C-acyltransferase (rxn02639_c), EC 2.3.1.176
   Propionyl-CoA + Choloyl-CoA ⇌ CoA + 3alpha,7alpha,12alpha-Trihydroxy-5beta-24-oxocholestanoyl-CoA  (cytosol)
   Genes: 1599_._19_._peg_._1150

6. Propanoyl-CoA:acetyl-CoA C-acyltransferase (rxn14138_c), EC 2.3.1.176
   Propionyl-CoA + Chenodeoxycholoyl-CoA ⇌ CoA + 3alpha,7alpha-Dihydroxy-5beta-24-oxocholestanoyl-CoA  (cytosol)
   Genes: 1599_._19_._peg_._1150

Genes: 1599_._19_._peg_._254, 1599_._19_._peg_._1150